One subsystem of GCA_003479805.1 (dienerlab/2026_strain_course), a genome-scale metabolic model of an organism or community that the file does not name: 11 reactions and 7 genes.

- H2O + 2 ATP + L-Glutamine + H2CO3 => Phosphate + 2 H+ + 2 ADP + L-Glutamate + Carbamoylphosphate in the cytosol. hydrogen-carbonate:L-glutamine amido-ligase (ADP-forming, carbamate-phosphorylating) (EC 6.3.5.5), encoded by QUHV01000019_1_2 and QUHV01000019_1_3. KEGG R00575; MetaNetX MNXR96485.
- Carbamoylphosphate + L-Aspartate <=> Phosphate + H+ + N-Carbamoyl-L-aspartate in the cytosol. Carbamoyl-phosphate:L-aspartate carbamoyltransferase (EC 2.1.3.2), encoded by QUHV01000006_1_60. KEGG R01397; MetaNetX MNXR96080.
- H2O + S-Dihydroorotate <=> H+ + N-Carbamoyl-L-aspartate in the cytosol. (S)-Dihydroorotate amidohydrolase (EC 3.5.2.3), encoded by QUHV01000006_1_59. KEGG R01993; MetaNetX MNXR97428.
- 2 ATP + NH3 + H2CO3 => Phosphate + 2 H+ + 2 ADP + Carbamoylphosphate in the cytosol. rxn07456 (EC 6.3.5.5), encoded by QUHV01000019_1_2 and QUHV01000019_1_3. KEGG R07641; MetaNetX MNXR96486.
- S-Dihydroorotate + Ubiquinone-8 => Orotate + Ubiquinol-8 in the cytosol. (S)-dihydroorotate:quinone oxidoreductase (EC 1.3.98.1), no gene assigned.
- PRPP + Orotate => PPi + H+ + Orotidylic acid in the cytosol. Orotidine-5'-phosphate:diphosphate phospho-alpha-D-ribosyl-transferase (EC 2.4.2.10), encoded by QUHV01000001_1_37. KEGG R01870; MetaNetX MNXR102231.
- H+ + Orotidylic acid => CO2 + UMP in the cytosol. orotidine-5'-phosphate carboxy-lyase (UMP-forming) (EC 4.1.1.23), encoded by QUHV01000006_1_56. KEGG R00965; MetaNetX MNXR102190.
- S-Dihydroorotate + Menaquinone 8 => Orotate + Menaquinol 8 in the cytosol. dihydroorotic acid (menaquinone-8) (EC 1.3.98.1), encoded by QUHV01000006_1_57.
- PRPP + 5-FU => PPi + 5-Fluorouridine monophosphate in the cytosol. 5-fluorouridine monophosphate:diphosphate phospho-alpha-D-ribosyl-transferase (EC 2.4.2.10), encoded by QUHV01000001_1_37. KEGG R08231; MetaNetX MNXR95071.
- Fumarate + S-Dihydroorotate => Orotate + Succinate in the cytosol. Fumarate dependent DHORD (EC 1.3.98.1), encoded by QUHV01000006_1_57. KEGG R01867; MetaNetX MNXR97425.
- O2 + S-Dihydroorotate => H2O2 + Orotate in the cytosol. Dihydroorotate dehydrogenase (EC 1.3.98.1), encoded by QUHV01000006_1_57.

Subsystem: UMP biosynthesis II